fatty acid salvage in an organism or community that the file does not name
Subsystem of output_orthofinder_from_HS (PaulineGHG/aucomana), a genome-scale metabolic model of an organism or community that the file does not name. It holds 3 reactions and 4 genes.

reaction | equation | compartment | EC | gene rule | PMID
RXN-13616: enoyl-CoA hydratase | (2E)-dec-2-enoyl-CoA + H2O => (S)-3-hydroxydecanoyl-CoA | cytosol | - | (c4793) or (c2886) | -
RXN-12490: fatty oxidation complex, alpha subunit FadJ | (S)-3-hydroxydecanoyl-CoA + NAD+ => 3-oxodecanoyl-CoA + NADH + H+ | cytosol | - | (c4793) or (c2886) | -
RXN-13617: acetyl-CoA C-acyltransferase FadA | 3-oxodecanoyl-CoA + CoA => octanoyl-CoA + acetyl-CoA | cytosol | - | (c4792) or (c2887) | -